Glycolysis/gluconeogenesis in Actinomyces naeslundii str Howell 279
Subsystem of AGORA2 Actinomyces naeslundii str Howell 279, a genome-scale metabolic model of Actinomyces naeslundii str Howell 279, version 2.01. It holds 29 reactions and 30 genes.

- Water + Salicin 6-phosphate → 2-(Hydroxymethyl)phenol + D-Glucose 6-phosphate in the cytosol. 6-phospho-beta-glucosidase (EC 3.2.1.86), encoded by g.24325.CDS.922.
- D-Glucose 6-phosphate ⇌ beta-D-glucose 6-phosphate in the cytosol. alpha-D-Glucose 6-phosphate ketol-isomerase (EC 5.3.1.9), encoded by g.24325.CDS.2048.
- beta-D-glucose 6-phosphate ⇌ D-Fructose 6-phosphate in the cytosol. beta-D-Glucose 6-phosphate ketol-isomerase (EC 5.3.1.9), encoded by g.24325.CDS.2048.
- ATP + D-Fructose 6-phosphate → ADP + D-Fructose 1,6-bisphosphate + proton in the cytosol. Phosphofructokinase (EC 2.7.1.11), encoded by 1115803.3.2169_22.peg or 1115803.3.2491_24.peg.
- D-Fructose 1,6-bisphosphate ⇌ Dihydroxyacetone phosphate + Glyceraldehyde 3-phosphate in the cytosol. Fructose-Bisphosphate Aldolase (EC 4.1.2.13), encoded by 1115803.3.739_5.peg.
- Dihydroxyacetone phosphate ⇌ Glyceraldehyde 3-phosphate in the cytosol. Triose-Phosphate Isomerase (EC 5.3.1.1), encoded by 1115803.3.2214_45.peg.
- Glyceraldehyde 3-phosphate + Nicotinamide adenine dinucleotide + hydrogenphosphate ⇌ 3-Phospho-D-glyceroyl phosphate + proton + Nicotinamide adenine dinucleotide - reduced in the cytosol. Glyceraldehyde-3-Phosphate Dehydrogenase (EC 1.2.1.12, 1.2.1.59), encoded by 1115803.3.2216_11.peg or 1115803.3.2302_11.peg.
- 3-Phospho-D-glyceroyl phosphate + Water → 3-Phospho-D-glycerate + proton + hydrogenphosphate in the cytosol. Acylphosphatase (EC 3.6.1.7), encoded by g.24325.CDS.1850.
- 3-Phospho-D-glycerate + ATP ⇌ 3-Phospho-D-glyceroyl phosphate + ADP in the cytosol. Phosphoglycerate Kinase (EC 2.7.2.3), encoded by 1115803.3.2215_30.peg.
- 3-Phospho-D-glyceroyl phosphate ⇌ 2,3-bisphosphonato-D-glycerate(5-) + proton in the cytosol. Diphosphoglyceromutase (EC 5.4.2.4), encoded by g.24325.CDS.1633.
- D-Glycerate 2-phosphate ⇌ 3-Phospho-D-glycerate in the cytosol. Phosphoglycerate Mutase (EC 5.4.2.1, 5.4.2.11, 5.4.2.12), encoded by 1115803.3.41_33.peg.
- D-Glucose 6-phosphate ⇌ D-Fructose 6-phosphate in the cytosol. Glucose-6-Phosphate Isomerase (EC 5.3.1.9), encoded by 1115803.3.2199_27.peg.
- D-Glucose 1-phosphate ⇌ D-Glucose 6-phosphate in the cytosol. Phosphoglucomutase (EC 5.4.2.2, 5.4.2.5, 5.4.2.8), encoded by g.24325.CDS.2655.
- Water + Salicin 6-phosphate → 2-(Hydroxymethyl)phenol + beta-D-glucose 6-phosphate in the cytosol. Salicin 6 phosphate glucohydrolase (EC 3.2.1.86), encoded by g.24325.CDS.922 or g.24325.CDS.922.
- Arbutin 6-phosphate + Water → D-Glucose 6-phosphate + Hydroquinone in the cytosol. Arbutin 6-phosphate glucohydrolase (EC 3.2.1.86), encoded by g.24325.CDS.922.
- Arbutin 6-phosphate + Water → beta-D-glucose 6-phosphate + Hydroquinone in the cytosol. Arbutin 6-phosphate glucohydrolase (EC 3.2.1.86), encoded by g.24325.CDS.922 or g.24325.CDS.922.
- Acetate + ATP + Coenzyme A → Acetyl-CoA + AMP + Diphosphate in the cytosol. Acetyl Coenzyme A Synthetase (EC 6.2.1.1), encoded by g.24325.CDS.1307.
- Ethanol + Nicotinamide adenine dinucleotide ⇌ Acetaldehyde + proton + Nicotinamide adenine dinucleotide - reduced in the cytosol. alcohol dehydrogenase (ethanol) (EC 1.1.1.1, 1.1.1.71), encoded by g.24325.CDS.1415 or g.24325.CDS.1415.
- 6-Phospho-beta-D-glucosyl-(1,4)-D-glucose + Water → D-Glucose 6-phosphate + D-glucose in the cytosol. 6-phospho-beta-glucosidase (EC 3.2.1.86), encoded by g.24325.CDS.922 or g.24325.CDS.922.
- ATP + D-glucose → ADP + D-Glucose 6-phosphate + proton in the cytosol. Hexokinase (D-Glucose:ATP) (EC 2.7.1.1, 2.7.1.2), no gene assigned.
- D-Glycerate 2-phosphate ⇌ Water + Phosphoenolpyruvate in the cytosol. Enolase (EC 4.2.1.11), encoded by 1115803.3.1938_3.peg.
- ADP + proton + Phosphoenolpyruvate → ATP + Pyruvate in the cytosol. Pyruvate Kinase (EC 2.7.1.40), encoded by 1115803.3.93_36.peg.
- L-lactate + Nicotinamide adenine dinucleotide ⇌ proton + Nicotinamide adenine dinucleotide - reduced + Pyruvate in the cytosol. L-Lactate Dehydrogenase (EC 1.1.1.27), encoded by (g.24325.CDS.1921 or g.24325.CDS.362) or (g.24325.CDS.362 or g.24325.CDS.1921).
- ATP + hydrogenphosphate + Pyruvate → AMP + proton + Phosphoenolpyruvate + Diphosphate in the cytosol. Pyruvate,phosphate dikinase. (EC 2.7.9.1), encoded by g.24325.CDS.2395.
- ATP + D-Fructose 1-phosphate → ADP + D-Fructose 1,6-bisphosphate + proton in the cytosol. fructose-1-phosphate kinase (EC 2.7.1.56), encoded by (unknown gene and g.24325.CDS.863) or (g.24325.CDS.1726 or g.24325.CDS.1505 or g.24325.CDS.1564).
- ATP + D-Glucose 1-phosphate + proton → ADP alpha-D-glucoside(2-) + Diphosphate in the cytosol. glucose-1-phosphate adenylyltransferase (EC 2.7.7.27), encoded by unknown gene and g.24325.CDS.228.
- dihydrolipoamide + Nicotinamide adenine dinucleotide → proton + lipoamide + Nicotinamide adenine dinucleotide - reduced in the cytosol. pyruvate dehydrogenase (dihydrolipoamide dehydrogenase) (EC 1.8.1.4), encoded by g.24325.CDS.194.
- GTP + Oxaloacetate → Carbon dioxide + GDP + Phosphoenolpyruvate in the cytosol. Phosphoenolpyruvate Carboxykinase (GTP) (EC 4.1.1.32), encoded by 1115803.3.725_21.peg or 1115803.3.726_21.peg.
- ATP + D-Tagatose 6-phosphate → ADP + proton + D-Tagatose 1,6-biphosphate in the cytosol. Phosphofructokinase (EC 2.7.1.11), encoded by (g.24325.CDS.863 and unknown gene) or g.24325.CDS.2099 or (g.24325.CDS.1564 or g.24325.CDS.1505 or g.24325.CDS.1726).